One subsystem of Generated from the BioCyc Pathway/Genome Database Methylococcus capsulatus Bath (xinlia/BuildGEM), a genome-scale metabolic model of an organism or community that the file does not name: 8 reactions and 10 genes.
The model file names no subsystems; reactions are grouped by the subsystem or pathway that their identifiers have in BiGG, VMH, KEGG or MetaCyc, so a group may be only a fragment of its pathway.

1. Alkaline phosphatase  Dihydroneopterin, EC 3.1.3.1
   7,8-dihydroneopterin 3'-triphosphate + 3 H2O => D-erythro-7,8-dihydroneopterin + 2 H+ + 3 phosphate  (CCO-CYTOSOL)
   Genes: MCA0221 or MCA2187

2. Formate-tetrahydrofolate ligase, EC 6.3.4.3
   ATP + formate + 5,6,7,8-tetrahydrofolate => 10-formyl-tetrahydrofolate mono-L-glutamate + ADP + phosphate  (CCO-CYTOSOL)
   Genes: MCA2219 or MCA1747 or MCA2009

3. Glycine Cleavage System, EC 1.4.4.2, 1.8.1.4, 2.1.2.10
   glycine + NAD+ + 5,6,7,8-tetrahydrofolate => CO2 + 5,10-methylenetetrahydropteroyl mono-L-glutamate + NADH + ammonium  (CCO-CYTOSOL)
   Genes: MCA0051 or MCA0350

4. 5,10-methylenetetrahydrofolate reductase (NADH), EC 1.5.1.20
   2 H+ + 5,10-methylenetetrahydropteroyl mono-L-glutamate + NADH => 5-methyltetrahydrofolate(2-) + NAD+  (CCO-CYTOSOL)
   Genes: MCA0137

5. 5 10 methylenetetrahydrofolatereductase  NADPH, EC 1.5.1.20
   2 H+ + 5,10-methylenetetrahydropteroyl mono-L-glutamate + NADPH => 5-methyltetrahydrofolate(2-) + NADP+  (CCO-CYTOSOL)
   Genes: MCA0137

6. TetrahydrofolateL glutamate gamma ligase  ADP forming, EC 6.3.2.17
   ATP + L-glutamate + 5,6,7,8-tetrahydrofolate => ADP + H+ + phosphate + tetrahydropteroyl di-L-glutamate  (CCO-CYTOSOL)
   Genes: MCA2492

7. Aminomethyltransferase, EC 2.1.2.10
   H2O + 5,10-methenyltetrahydrofolate mono-L-glutamate => (6S)-5-formyl-tetrahydrofolate mono-L-glutamate + H+  (CCO-CYTOSOL)
   Genes: MCA0350

8. 5 formethyltetrahydrofolate cyclo ligase, EC 6.3.3.2
   (6S)-5-formyl-tetrahydrofolate mono-L-glutamate + ATP => ADP + 5,10-methenyltetrahydrofolate mono-L-glutamate + phosphate  (CCO-CYTOSOL)
   Genes: MCA2773

Subsystem: Folate Metabolism